A KEGG organism pathway
Organism: Francisella tularensis subsp. tularensis WY96-3418 (Prokaryotes > Bacteria > other Gammaproteobacteria > Francisella)
Genes are placed on KEGG's reference pathway by orthology. The organism may not use every step.

[Interactions and regulation (reference wiring, genes placed by orthology)]
* Lipoprotein is linked to the complex of lolB1 + lolC (relation type not given).
* Putrescine is linked to the complex of FTW_1455 [potI] + FTW_1453 [potG] + FTW_1589 [potF] + FTW_1454 [potH] (relation type not given).
* Lipopolysaccharide is linked to the complex of FTW_0931 [lptB] + FTW_1486 [lptG] + FTW_1485 [lptF] (relation type not given).
* D-Methionine is linked to the complex of FTW_1157 [metN] + FTW_1158 [metI] (relation type not given).
* Oligopeptide is linked to the complex of oppD + FTW_0207 [oppA] (relation type not given).
* Phospholipid is linked to the complex of FTW_0326 [mlaF]/FTW_0696 [mlaF] + FTW_0325 [mlaE]/FTW_0697 [mlaE] + FTW_0323 [mlaC] + FTW_0695 [mlaD]/FTW_0324 [mlaD] + FTW_0322 [mlaB] (relation type not given).

[Genes]
* FTW_1589: conserved hypothetical protein [K11073]
* FTW_1455: ABC transporter, permease protein [K11074]
* FTW_1454: ABC transporter, permease protein [K11075]
* FTW_1453: polyamine transporter, ATP-binding protein [K11076; EC 7.6.2.16]
* FTW_0323: hypothetical protein [K07323]
* FTW_0695: mammalian cell entry (mce) related protein [K02067]
* FTW_0324: hypothetical protein, mammalian cell entry (MCE) domain [K02067]
* FTW_0325: ABC-type transporter involved in resistance to organic solvents, permease protein [K02066]
* FTW_0697: ABC transporter, membrane protein [K02066]
* FTW_0322: hypothetical protein [K07122]
* FTW_0326: ABC transporter, ATP-binding protein [K02065]
* FTW_0696: ABC transporter, ATP-binding protein [K02065]
* FTW_1158: ABC transporter, permease protein [K02072, K02073]
* FTW_1157: ATP-binding component of ABC transporter [K02071]
* FTW_0207: putative oligopeptide permease, ABC transporter [K15580]
* oppD (FTW_0213): oligopeptide ABC transporter, ATP-binding protein [K15583]
* lolC (FTW_1669): lipoprotein releasing system, ABC transporter, transmembrane protein, LolC/E family [K09808]
* lolB1 (FTW_1668): lipoprotein releasing ABC transporter, ATP-binding protein [K09810; EC 7.6.2.-]
* FTW_1485: putative permease YjgP/YjgQ family [K07091]
* FTW_1486: putative permease YjgP/YjgQ family [K11720]
* FTW_0931: ABC transporter, ATP-binding protein [K06861; EC 7.5.2.5]
* msbA (FTW_0194): lipid A transport protein, ABC type transporter, ATP-binding and permease protein [K11085; EC 7.5.2.6]
* FTW_1502: ABC transporter, ATP-binding and membrane protein [K16012]
* FTW_1501: ABC-type transporter, ATPase and permease components [K16013]

This pathway is ABC transporters - Francisella tularensis subsp. tularensis WY96-3418.
KEGG pathway ftw02010
Class: Environmental Information Processing > Membrane transport

The ATP-binding cassette (ABC) transporters form one of the largest known protein families, and are widespread in bacteria, archaea, and eukaryotes. They couple ATP hydrolysis to active transport of a wide variety of substrates such as ions, sugars, lipids, sterols, peptides, proteins, and drugs. The structure of a prokaryotic ABC transporter usually consists of three components; typically two integral membrane proteins each having six transmembrane segments, two peripheral proteins that bind and hydrolyze ATP, and a periplasmic (or lipoprotein) substrate-binding protein. Many of the genes for the three components form operons as in fact observed in many bacterial and archaeal genomes. On the other hand, in a typical eukaryotic ABC transporter, the membrane spanning protein and the ATP-binding protein are fused, forming a multi-domain protein with the membrane-spanning domain (MSD) and the nucleotide-binding domain (NBD).
